AGORA2 Aeromonas dhakensis SSU, a genome-scale metabolic model of Aeromonas dhakensis SSU: subsystems with one or two reactions

Xylene degradation
1. 2-Methylbenzaldehyde: NADP+ Oxidoreductase (2MBALDOR)
   2-Methylbenzaldehyde + Water + Nicotinamide adenine dinucleotide phosphate <=> 2-Methylbenzoic acid + 2 proton + Nicotinamide adenine dinucleotide phosphate - reduced  (cytosol)
   Genes: WP_005309337.1

Carbon fixation pathways in prokaryotes
1. 3-Hydroxypropionyl-CoA hydro-lyase (3HPCOAHL)
   3-hydroxypropanoyl-CoA(4-) <=> Water + acryloyl-CoA(4-)  (cytosol)
   Genes: (WP_005301473.1 or HMPREF1171_RS07375 or WP_005300422.1 or HMPREF1171_RS14255 or HMPREF1171_RS07450 or HMPREF1171_RS06880 or WP_005301507.1 or HMPREF1171_RS18340 or WP_005304976.1) or (WP_005307865.1 or HMPREF1171_RS19045)

Phosphonate and phosphinate metabolism
1. 2 aminoethylphosphonate pyruvate transaminase (AEPPT), EC 2.6.1.37
   (2-Aminoethyl)phosphonate + Pyruvate => L-alanine + Phosphonoacetaldehyde  (cytosol)
   Genes: HMPREF1171_RS05300

Ether lipid metabolism
1. Acyl-CoA:1-O-alk-1-enyl-glycero-3-phosphocholine 2-O-acyltransferase (AGPCAT)
   Acyl coenzyme A + 1-Alkenylglycerophosphocholine <=> Choline plasmalogen + Coenzyme A + proton  (cytosol)
   Genes: WP_005306943.1

Benzoate degradation
1. 1,2-dihydrodihydroxybenzoate dehydrogenase (BZDIOLDH), EC 1.3.1.25
   cis-1,2-dihydroxycyclohexa-3,5-diene-1-carboxylate + Nicotinamide adenine dinucleotide => Catechol + Carbon dioxide + proton + Nicotinamide adenine dinucleotide - reduced  (cytosol)
   Genes: WP_005301647.1
2. 3-oxoadipate enol-lactone hydrolase (OXOAEL), EC 3.1.1.24
   5-Oxo-4,5-dihydrofuran-2-acetate + Water => 3-Oxoadipate + proton  (cytosol)
   Genes: HMPREF1171_RS03440 or HMPREF1171_RS03915

C5-branched dibasic acid metabolism
1. (3S)-citryl-CoA oxaloacetate-lyase (acetyl-CoA-forming) (CCOAOAAL)
   (3S)-Citryl-CoA <=> Acetyl-CoA + proton + Oxaloacetate  (cytosol)
   Genes: HMPREF1171_RS06420 or WP_005300892.1

Diphthamide synthesis
1. Diphthine:ammonia ligase (ADP-forming) (DAL)
   ATP + Ammonium + Peptide diphthine <=> ADP + proton + Peptide diphthamide + hydrogenphosphate  (cytosol)
   Genes: WP_005308845.1

Polyketide sugar unit biosynthesis
1. CDP-4-dehydro-3,6-dideoxy-D-glucose:NAD+ 3-oxydoreductase (DHDDOGOR)
   CDP-4-dehydro-3-6-dideoxy-D-glucose + Water + Nicotinamide adenine dinucleotide <=> CDP-4-dehydro-6-deoxy-D-glucose + proton + Nicotinamide adenine dinucleotide - reduced  (cytosol)
   Genes: WP_005301122.1
2. CDP-4-dehydro-3,6-dideoxy-D-glucose:NADP+ 3-oxydoreductase (DHDGOR)
   CDP-4-dehydro-3-6-dideoxy-D-glucose + Water + Nicotinamide adenine dinucleotide phosphate <=> CDP-4-dehydro-6-deoxy-D-glucose + proton + Nicotinamide adenine dinucleotide phosphate - reduced  (cytosol)
   Genes: WP_005301122.1

Nicotine degradation
1. 2,3-Dimethylmalate pyruvate-lyase (DMMPL)
   2,3-Dimethylmalate <=> Propionate + Pyruvate  (cytosol)
   Genes: WP_005308376.1

Diterpenoid biosynthesis
1. (Gibberellin-9),2-oxoglutarate:oxygen oxidoreductase (3beta-hydroxylating) (G92OGLUOR)
   2-Oxoglutarate + Gibberellin A9 + O2 <=> Carbon dioxide + Gibberellin A4 + Succinate  (cytosol)
   Genes: WP_005302929.1
2. (Gibberellin-20),2-oxoglutarate:oxygen oxidoreductase (3beta-hydroxylating) (GOGOR)
   2-Oxoglutarate + Gibberellin 20 + O2 => Carbon dioxide + Gibberellin 1 + Succinate  (cytosol)
   Genes: WP_005302929.1

Heparan sulfate degradation
1. B-galactosidase (Lactulose) (GALASE_LACTL)
   Water + Lactulose => D-Fructose + D-Galactose  (cytosol)
   Genes: 1073377.4.3383_12.peg

Ascorbate and aldarate metabolism
1. galactarate dehydratase (GALCTD), EC 4.2.1.42
   D-Galactarate => 5-Dehydro-4-deoxy-D-glucarate + Water  (cytosol)
   Genes: WP_005302872.1 or HMPREF1171_RS10320
2. L-Gulono-1,4-lactone lactonohydrolase (LGCN14LACH)
   L-gulono-1,4-lactone + Water <=> L-gulonate + proton  (cytosol)
   Genes: WP_005308653.1

tRNA Charging
1. glutamyl-tRNA reductase (GLUTRR), EC 1.2.1.70
   L-Glutamyl-tRNA(Glu) + proton + Nicotinamide adenine dinucleotide phosphate - reduced => L-Glutamate 1-semialdehyde + Nicotinamide adenine dinucleotide phosphate + tRNA (Glu)  (cytosol)
   Genes: HMPREF1171_RS01610 or WP_005298470.1
2. Glutamyl-tRNA synthetase (GLUTRS), EC 6.1.1.17
   ATP + L-glutamate + tRNA (Glu) => AMP + L-Glutamyl-tRNA(Glu) + Diphosphate  (cytosol)
   Genes: HMPREF1171_RS00170

Tetrahydrobiopterin metabolism
1. GTP Cyclohydrolase I (GTPCI), EC 3.5.4.16
   GTP + Water => 7,8-dihydroneopterin 3-triphosphate(4-) + Formate + proton  (cytosol)
   Genes: 1073377.4.706_1.peg
2. Tetrahydrobiopterin-4A-Carbinolamine Dehydratase (THBPT4ACAMDASE)
   4a-hydroxytetrahydrobiopterin => 6,7-dihydrobiopterin + Water  (cytosol)
   Genes: WP_019838652.1 or HMPREF1171_RS04980 or HMPREF1171_RS04975

Glycosphingolipid metabolism
1. Beta-Galactosidase (HMR_0819), EC 3.2.1.23
   gibberellin A1(1-) + Water => GA2 + D-Galactose  (cytosol)
   Genes: HMPREF1171_RS16690

Arachidonic acid metabolism
1. Glutathione Peroxidase (HMR_0960), EC 1.11.1.9
   5(S)-HPETE(1-) + 2 Reduced glutathione => 5(S)-HETE + Oxidized glutathione + Water  (cytosol)
   Genes: WP_005302916.1 or HMPREF1171_RS05740 or WP_005300464.1 or HMPREF1171_RS20805 or WP_005308647.1

Biosynthesis of siderophore group nonribosomal peptides
1. isochorismatase (ICHORT), EC 3.3.2.1
   Water + Isochorismate => 2,3-Dihydro-2,3-dihydroxybenzoate + Pyruvate  (cytosol)
   Genes: HMPREF1171_RS09250 or WP_017787015.1 or WP_005302521.1 or WP_005309475.1 or WP_005298267.1 or WP_005304086.1 or WP_005301652.1 or HMPREF1171_RS22135 or HMPREF1171_RS12885 or HMPREF1171_RS01110

Histone phosphorylation
1. [Protein]-L-serine epimerase (LSERE)
   Protein serine <=> [Protein]-D-serine  (cytosol)
   Genes: HMPREF1171_RS17475 or WP_005306974.1
2. ATP:protein-L-histidine N(pi)-phosphotransferase (PHPT)
   ATP + Protein histidine => ADP + proton + Protein N-pros-phosphohistidine  (cytosol)
   Genes: WP_005304335.1 or HMPREF1171_RS13260 or WP_005304795.1 or HMPREF1171_RS13965

Limonene and pinene degradation
1. cis-2-Methyl-5-isopropylhexa-2,5-dienal dehydrogenase (MIPHDDH)
   cis-2-Methyl-5-isopropylhexa-2,5-dienal + Water + Nicotinamide adenine dinucleotide <=> cis-2-Methyl-5-isopropylhexa-2,5-dienoic acid + 2 proton + Nicotinamide adenine dinucleotide - reduced  (cytosol)
   Genes: HMPREF1171_RS09220 or HMPREF1171_RS05335 or WP_005302509.1 or WP_005300252.1
2. trans-2-Methyl-5-isopropylhexa-2,5-dienal dehydrogenase (TMIPHDH)
   Water + Nicotinamide adenine dinucleotide + trans-2-Methyl-5-isopropylhexa-2,5-dienal <=> 2 proton + Nicotinamide adenine dinucleotide - reduced + trans-2-Methyl-5-isopropylhexa-2,5-dienoic acid  (cytosol)
   Genes: WP_005300252.1 or HMPREF1171_RS09220 or HMPREF1171_RS05335 or WP_005302509.1

Naphthalene degradation
1. Spore photoproduct lyase (EC 4.1.99.-) (NP2MSUCCS)
   2-Methylnaphthalene + Fumarate => Naphthyl-2-methyl-succinic acid  (cytosol)
   Genes: WP_005298666.1 or WP_005298092.1

D-Arginine and D-ornithine metabolism
1. Ornithine racemase (ORNR)
   Ornithine <=> D-ornithinium(1+)  (cytosol)
   Genes: HMPREF1171_RS18340 or HMPREF1171_RS06880

Oxalate metabolism
1. Oxalate:CoA ligase (AMP-forming) (OXACOAL), EC 6.2.1.8
   ATP + Coenzyme A + proton + oxalate(2-) <=> AMP + oxalyl-CoA + Diphosphate  (cytosol)
   Genes: HMPREF1171_RS04085

Cyanoamino acid metabolism
1. (Z)-phenylacetaldehyde-oxime hydro-lyase (PACALDOHL)
   (Z)-Phenylacetaldehyde oxime <=> Benzyl cyanide + Water  (cytosol)
   Genes: HMPREF1171_RS08665 or WP_005302179.1 or WP_029306057.1 or HMPREF1171_RS12675 or WP_005303949.1 or HMPREF1171_RS08265

Aminophosphonate metabolism
1. phosphonoacetaldehyde hydrolase (PACTH), EC 3.11.1.1
   Water + Phosphonoacetaldehyde => Acetaldehyde + hydrogenphosphate  (cytosol)
   Genes: WP_005300242.1 or HMPREF1171_RS05310

CoA catabolism
1. (R)-Pantetheine Amidohydrolase (PNTEH), EC 3.5.1.92
   Water + pantetheine => cysteaminium + (R)-Pantothenate  (cytosol)
   Genes: WP_005302808.1 or HMPREF1171_RS10165
2. ATP:Pantothenate 4-Phosphotransferase (r0679), EC 2.7.1.33
   N-[(R)-pantothenoyl]-L-cysteinate + ATP <=> N-((R)-4-Phosphopantothenoyl)-L-cysteine + ADP + proton  (cytosol)
   Genes: HMPREF1171_RS16385

Oxidative phosphorylation
1. Inorganic Diphosphatase (PPA), EC 3.6.1.1
   Water + Diphosphate => proton + 2 hydrogenphosphate  (cytosol)
   Genes: HMPREF1171_RS10720 or (HMPREF1171_RS13790 or WP_005304649.1)

Lipoate metabolism
1. RE1944 (RE1944C), EC 2.3.1.65
   ATP + Lipoate <=> lipoyl-AMP(1-) + Diphosphate  (cytosol)
   Genes: HMPREF1171_RS10620 or HMPREF1171_RS01865

Phosphatidylinositol phosphate metabolism
1. RE3270C
   Water + 1-phosphatidyl-1D-myo-inositol 3-phosphate(3-) <=> 1-phosphatidyl-1D-myo-inositol(1-) + hydrogenphosphate  (cytosol)
   Genes: WP_005301292.1

Isoquinoline alkaloid biosynthesis
1. (R)-reticuline:NADP+ oxidoreductase (RTCLNOR)
   1,2-Dehydroreticulinium + Nicotinamide adenine dinucleotide phosphate - reduced <=> Nicotinamide adenine dinucleotide phosphate + (R)-Reticuline  (cytosol)
   Genes: HMPREF1171_RS22300
2. S-Adenosyl-L-methionine:unsaturated-phospholipid methyltransferase (SALMMT)
   S-Adenosyl-L-methionine + Phospholipid olefinic fatty acid <=> S-Adenosyl-L-homocysteine + proton + Phospholipid methylene fatty acid  (cytosol)
   Genes: HMPREF1171_RS18025

Carbon fixation in photosynthetic organisms
1. Sedoheptulose 1,7-bisphosphate 1-phosphohydrolase (S17BPH)
   Water + Sedoheptulose 1,7-bisphosphate => hydrogenphosphate + Sedoheptulose 7-phosphate  (cytosol)
   Genes: HMPREF1171_RS06695

Bile acid synthesis
1. Alcohol Dehydrogenase Bile Acid Biosynthesis (r0739)
   Nicotinamide adenine dinucleotide + 5beta-cholestane-3alpha,7alpha,26-triol <=> proton + Nicotinamide adenine dinucleotide - reduced + 3alpha,7alpha-dihydroxy-5beta-cholestan-26-al  (cytosol)
   Genes: WP_005298966.1 or WP_005302939.1 or HMPREF1171_RS02985 or HMPREF1171_RS02760 or HMPREF1171_RS08710